Metabolic pathways - Pseudomonas hefeiensis (part 9 of 9)
KEGG pathway phef01100
Organism: Pseudomonas hefeiensis (Prokaryotes > Bacteria > other Gammaproteobacteria > Pseudomonas)
Genes are placed on KEGG's reference pathway by orthology. The organism may not use every step.

## Further reactions
  R-S-Cysteinylglycine <=> S-Substituted L-cysteine. R-S-Cysteinylglycine + H2O <=> S-Substituted L-cysteine + Glycine (R04951, EC 3.4.11.1, 3.4.11.2). Catalysed by leucyl aminopeptidase: PSH57_05380; aminopeptidase N: pepN.
  Glutathione disulfide <=> Glutathione. 2 Glutathione + NADP+ <=> Glutathione disulfide + NADPH + H+ (R00115, EC 1.8.1.7). Catalysed by glutathione reductase (NADPH): gorA (PSH57_16810).
  Glutathione <=> 5-Oxoproline + Cys-Gly. Glutathione <=> Cys-Gly + 5-Oxoproline (R11861, EC 4.3.2.7). Catalysed by glutathione-specific gamma-glutamylcyclotransferase: PSH57_27720.
  Glutathione disulfide <=> Glutathione. Hydrogen peroxide + 2 Glutathione <=> Glutathione disulfide + 2 H2O (R00274, EC 1.11.1.9). Catalysed by glutathione peroxidase: PSH57_04570, PSH57_07115, PSH57_20040.
  Nitroalkane <=> Nitrite. Ethylnitronate + Oxygen + Reduced FMN <=> Acetaldehyde + Nitrite + FMN + H2O (R00025, EC 1.13.12.16). Catalysed by nitronate monooxygenase: PSH57_16870, PSH57_26085.
  Peptide <=> L-Proline. Peptide + H2O <=> L-Proline + Peptide (R00135, EC 3.4.11.5). Catalysed by proline iminopeptidase: pip (PSH57_02070).
  4-Hydroxy-2-oxoglutarate <=> Glyoxylate. 4-Hydroxy-2-oxoglutarate <=> Pyruvate + Glyoxylate (R00470, EC 4.1.3.42). Catalysed by 2-dehydro-3-deoxyphosphogluconate aldolase / (4S)-4-hydroxy-2-oxoglutarate aldolase: PSH57_22315.
  L-Asparagine <=> L-Aspartate. L-Asparagine + H2O <=> L-Aspartate + Ammonia (R00485, EC 3.5.1.1). Catalysed by L-asparaginase: PSH57_28680.
  Formamide <=> Ammonia. Formamide + H2O <=> Formate + Ammonia (R00524, EC 3.5.1.49). Catalysed by formamidase: PSH57_18040.
  Nitrile <=> Ammonia. Nitrile + 2 H2O <=> Carboxylate + Ammonia (R00540, EC 3.5.5.1). Catalysed by nitrilase: PSH57_15140.
  L-Asparagine <=> L-Aspartate. ATP + L-Aspartate + L-Glutamine + H2O <=> AMP + Diphosphate + L-Asparagine + L-Glutamate (R00578, EC 6.3.5.4). Catalysed by asparagine synthase (glutamine-hydrolysing): PSH57_20605.
  ITP <=> IMP. ITP + H2O <=> IMP + Diphosphate (R00720, EC 3.6.1.66). Catalysed by XTP/dITP diphosphohydrolase: rdgB; nucleoside triphosphate diphosphatase: mazG.
  ITP <=> IDP. ATP + IDP <=> ADP + ITP (R00722, EC 2.7.4.6). Catalysed by nucleoside-diphosphate kinase: ndk.
  Ethanol <=> Acetaldehyde. Ethanol + NADP+ <=> Acetaldehyde + NADPH + H+ (R00746, EC 1.1.1.2). Catalysed by alcohol dehydrogenase (NADP+): PSH57_08195.
  Ethanol <=> Acetaldehyde. Ethanol + NAD+ <=> Acetaldehyde + NADH + H+ (R00754, EC 1.1.1.1). Catalysed by S-(hydroxymethyl)glutathione dehydrogenase / alcohol dehydrogenase: PSH57_17955; alcohol dehydrogenase: yiaY.
  Mannitol <=> D-Fructose. Mannitol + NAD+ <=> D-Fructose + NADH + H+ (R00868, EC 1.1.1.67). Catalysed by mannitol 2-dehydrogenase: PSH57_14065.
  D-Ribose <=> D-Ribose 5-phosphate. ATP + D-Ribose <=> ADP + D-Ribose 5-phosphate (R01051, EC 2.7.1.15). Catalysed by ribokinase: rbsK (PSH57_18840).
  ADP-ribose <=> D-Ribose 5-phosphate. ADP-ribose + H2O <=> AMP + D-Ribose 5-phosphate (R01054, EC 3.6.1.13, 3.6.1.-). Catalysed by ADP-ribose diphosphatase: PSH57_02670; ADP compounds hydrolase: nudE (PSH57_01550).
  2-Oxosuccinamate <=> Oxaloacetate. 2-Oxosuccinamate + H2O <=> Oxaloacetate + Ammonia (R00348, EC 3.5.1.3). Catalysed by omega-amidase: PSH57_23560.
  Acyl-[acyl-carrier protein] <=> trans-2,3-Dehydroacyl-[acyl-carrier protein]. Acyl-[acyl-carrier protein] + NADP+ <=> trans-2,3-Dehydroacyl-[acyl-carrier protein] + NADPH + H+ (R01404, EC 1.3.1.10). Catalysed by enoyl-[acyl-carrier protein] reductase I: fabI.
  5-Methylcytosine <=> Thymine. 5-Methylcytosine + H2O <=> Thymine + Ammonia (R01411, EC 3.5.4.1). Catalysed by cytosine/creatinine deaminase: codA.
  D-Xylose <=> D-Xylulose (R01432, EC 5.3.1.5). Catalysed by xylose isomerase: xylA.
  Cob(I)alamin <=> Cobamide coenzyme. ATP + Cob(I)alamin <=> Triphosphate + Cobamide coenzyme (R01492, EC 2.5.1.17). Catalysed by cob(I)alamin adenosyltransferase: PSH57_05865; cob(I)alamin adenosyltransferase: cobO.
  2-Amino-2-deoxy-D-gluconate <=> 2-Dehydro-3-deoxy-D-gluconate. 2-Amino-2-deoxy-D-gluconate <=> 2-Dehydro-3-deoxy-D-gluconate + Ammonia (R01544, EC 4.3.1.9). Catalysed by glucosaminate ammonia-lyase: trxB (PSH57_04590).
  Deoxycytidine <=> dCMP. dCMP + H2O <=> Deoxycytidine + Orthophosphate (R01664, EC 3.1.3.5). Catalysed by 5'-nucleotidase: PSH57_20150; 5'/3'-nucleotidase: surE.
  Pyridoxal <=> Pyridoxamine. Pyridoxamine + H2O + Oxygen <=> Pyridoxal + Ammonia + Hydrogen peroxide (R01710, EC 1.4.3.5). Catalysed by pyridoxamine 5'-phosphate oxidase: pdxH.
  Pyridoxal <=> Pyridoxine. Pyridoxine + Oxygen <=> Pyridoxal + Hydrogen peroxide (R01711, EC 1.4.3.5). Catalysed by pyridoxamine 5'-phosphate oxidase: pdxH.
  (R)-S-Lactoylglutathione <=> (R)-Lactate. (R)-S-Lactoylglutathione + H2O <=> Glutathione + (R)-Lactate (R01736, EC 3.1.2.6). Catalysed by hydroxyacylglutathione hydrolase: gloB (PSH57_13240).
  2-Keto-D-gluconic acid <=> D-Gluconic acid. D-Gluconic acid + NADP+ <=> 2-Keto-D-gluconic acid + NADPH + H+ (R01739, EC 1.1.1.215). Catalysed by glyoxylate/hydroxypyruvate/2-ketogluconate reductase: PSH57_04755.
  O-Acetyl-L-homoserine <=> L-Homoserine. Acetyl-CoA + L-Homoserine <=> CoA + O-Acetyl-L-homoserine (R01776, EC 2.3.1.31). Catalysed by homoserine O-acetyltransferase/O-succinyltransferase: PSH57_27115.
  Quinate <=> 3-Dehydroquinate. Quinate + NAD+ <=> 3-Dehydroquinate + NADH + H+ (R01872, EC 1.1.1.24). Catalysed by quinate/shikimate dehydrogenase (NAD+): PSH57_24920.
  N-Methylhistamine <=> Methylimidazole acetaldehyde. N-Methylhistamine + H2O + Oxygen <=> Methylimidazole acetaldehyde + Ammonia + Hydrogen peroxide (R04674, EC 1.4.3.4). Catalysed by monoamine oxidase: PSH57_26940.
  Mannitol <=> D-Mannitol 1-phosphate. D-Mannitol 1-phosphate + H2O <=> Mannitol + Orthophosphate (R02167, EC 3.1.3.22). Catalysed by mannitol-1-/sugar-/sorbitol-6-phosphatase: PSH57_16910.
  Nicotinamide-beta-riboside <=> Nicotinamide D-ribonucleotide. Nicotinamide D-ribonucleotide + H2O <=> Nicotinamide-beta-riboside + Orthophosphate (R02323, EC 3.1.3.5). Catalysed by 5'-nucleotidase: PSH57_20150; 5'/3'-nucleotidase: surE.
  Nicotinamide D-ribonucleotide <=> NAD+. NAD+ + H2O <=> AMP + Nicotinamide D-ribonucleotide (R00103, EC 3.6.1.22, 3.6.1.9). Catalysed by NAD+ diphosphatase: nudC; nucleoside triphosphate diphosphatase: mazG.
  Nicotinamide D-ribonucleotide <=> NAD+. ATP + Nicotinamide D-ribonucleotide <=> Diphosphate + NAD+ (R00137, EC 2.7.7.18). Catalysed by nicotinate-nucleotide adenylyltransferase: nadD.
  Nicotinamide D-ribonucleotide <=> Nicotinate D-ribonucleotide. Nicotinamide D-ribonucleotide + H2O <=> Nicotinate D-ribonucleotide + Ammonia (R02322, EC 3.5.1.42). Catalysed by nicotinamide-nucleotide amidase: PSH57_14500, PSH57_22845.
  Deoxyuridine <=> dUMP. dUMP + H2O <=> Deoxyuridine + Orthophosphate (R02102, EC 3.1.3.5). Catalysed by 5'-nucleotidase: PSH57_20150; 5'/3'-nucleotidase: surE.
  (R)-S-Lactoylglutathione <=> Methylglyoxal. (R)-S-Lactoylglutathione <=> Glutathione + Methylglyoxal (R02530, EC 4.4.1.5). Catalysed by lactoylglutathione lyase: gloA (PSH57_16795).
  beta-D-Fructose 6-phosphate <=> alpha-D-Glucose 6-phosphate. alpha-D-Glucose 6-phosphate <=> beta-D-Fructose 6-phosphate (R02740, EC 5.3.1.9). Catalysed by glucose-6-phosphate isomerase: pgi.
  2-Deoxy-D-ribose 5-phosphate <=> Deoxyribose. 2-Deoxy-D-ribose 5-phosphate + ADP <=> Deoxyribose + ATP (R02750, EC 2.7.1.15). Catalysed by ribokinase: rbsK.
  3-Oxoacyl-[acyl-carrier protein] <=> (3R)-3-Hydroxyacyl-[acyl-carrier protein]. (3R)-3-Hydroxyacyl-[acyl-carrier protein] + NADP+ <=> 3-Oxoacyl-[acyl-carrier protein] + NADPH + H+ (R02767, EC 1.1.1.100). Catalysed by 3-oxoacyl-[acyl-carrier protein] reductase: PSH57_01440, fabG, PSH57_06300, PSH57_08430, PSH57_11020, PSH57_12845, PSH57_14615, PSH57_25340.
  (3R)-3-Hydroxyacyl-[acyl-carrier protein] <=> trans-2,3-Dehydroacyl-[acyl-carrier protein]. (3R)-3-Hydroxyacyl-[acyl-carrier protein] <=> trans-2,3-Dehydroacyl-[acyl-carrier protein] + H2O (R10208, EC 4.2.1.59). Catalysed by 3-hydroxyacyl-[acyl-carrier protein] dehydratase / trans-2-decenoyl-[acyl-carrier protein] isomerase: fabA; 3-hydroxyacyl-[acyl-carrier-protein] dehydratase: fabZ.
  UDP-N-acetylmuramoyl-L-alanine <=> UDP-N-acetylmuramoyl-L-alanyl-D-glutamate. ATP + UDP-N-acetylmuramoyl-L-alanine + D-Glutamate <=> ADP + Orthophosphate + UDP-N-acetylmuramoyl-L-alanyl-D-glutamate (R02783, EC 6.3.2.9). Catalysed by UDP-N-acetylmuramoylalanine--D-glutamate ligase: murD (PSH57_05050).
  UDP-N-acetylmuramoyl-L-alanyl-gamma-D-glutamyl-L-lysine <=> UDPMurNAc(oyl-L-Ala-D-gamma-Glu-L-Lys-D-Ala-D-Ala). ATP + UDP-N-acetylmuramoyl-L-alanyl-gamma-D-glutamyl-L-lysine + D-Alanyl-D-alanine <=> ADP + Orthophosphate + UDPMurNAc(oyl-L-Ala-D-gamma-Glu-L-Lys-D-Ala-D-Ala) (R04573, EC 6.3.2.10). Catalysed by UDP-N-acetylmuramoyl-tripeptide--D-alanyl-D-alanine ligase: PSH57_05040.
  UDPMurNAc(oyl-L-Ala-D-gamma-Glu-L-Lys-D-Ala-D-Ala) <=> MurAc(oyl-L-Ala-D-gamma-Glu-L-Lys-D-Ala-D-Ala)-diphospho-undecaprenol. UDPMurNAc(oyl-L-Ala-D-gamma-Glu-L-Lys-D-Ala-D-Ala) + di-trans,poly-cis-Undecaprenyl phosphate <=> UMP + MurAc(oyl-L-Ala-D-gamma-Glu-L-Lys-D-Ala-D-Ala)-diphospho-undecaprenol (R05629, EC 2.7.8.13). Catalysed by phospho-N-acetylmuramoyl-pentapeptide-transferase: mraY.
  MurAc(oyl-L-Ala-D-gamma-Glu-L-Lys-D-Ala-D-Ala)-diphospho-undecaprenol <=> Undecaprenyl-diphospho-N-acetylmuramoyl-(N-acetylglucosamine)-L-alanyl-gamma-D-glutamyl-L-lysyl-D-alanyl-D-alanine. MurAc(oyl-L-Ala-D-gamma-Glu-L-Lys-D-Ala-D-Ala)-diphospho-undecaprenol + UDP-N-acetyl-alpha-D-glucosamine <=> Undecaprenyl-diphospho-N-acetylmuramoyl-(N-acetylglucosamine)-L-alanyl-gamma-D-glutamyl-L-lysyl-D-alanyl-D-alanine + UDP (R05662, EC 2.4.1.227). Catalysed by UDP-N-acetylglucosamine--N-acetylmuramyl-(pentapeptide) pyrophosphoryl-undecaprenol N-acetylglucosamine transferase: murG.
  XTP <=> Xanthosine 5'-phosphate. XTP + H2O <=> Xanthosine 5'-phosphate + Diphosphate (R02720, EC 3.6.1.66). Catalysed by XTP/dITP diphosphohydrolase: rdgB.
  5-Hydroxyindoleacetaldehyde <=> Serotonin. Serotonin + H2O + Oxygen <=> 5-Hydroxyindoleacetaldehyde + Ammonia + Hydrogen peroxide (R02908, EC 1.4.3.4). Catalysed by monoamine oxidase: PSH57_26940.
  Pantetheine <=> Pantetheine 4'-phosphate. ATP + Pantetheine <=> ADP + Pantetheine 4'-phosphate (R02971, EC 2.7.1.33). Catalysed by type III pantothenate kinase: PSH57_26020.
  UDP-N-acetylmuramoyl-L-alanine <=> UDP-N-acetylmuramate. ATP + UDP-N-acetylmuramate + L-Alanine <=> ADP + Orthophosphate + UDP-N-acetylmuramoyl-L-alanine (R03193, EC 6.3.2.8). Catalysed by UDP-N-acetylmuramate--alanine ligase: murC (PSH57_05065).
  4-Trimethylammoniobutanoate <=> Carnitine. 4-Trimethylammoniobutanoate + 2-Oxoglutarate + Oxygen <=> Carnitine + Succinate + CO2 (R02397, EC 1.14.11.1). Catalysed by gamma-butyrobetaine dioxygenase: PSH57_26695.
  2-Carboxy-2,5-dihydro-5-oxofuran-2-acetate <=> 3-Carboxy-cis,cis-muconate (R03307, EC 5.5.1.2). Catalysed by 3-carboxy-cis,cis-muconate cycloisomerase: PSH57_22060.
  3-Carboxy-cis,cis-muconate <=> 3,4-Dihydroxybenzoate. 3,4-Dihydroxybenzoate + Oxygen <=> 3-Carboxy-cis,cis-muconate (R01631, EC 1.13.11.3). Catalysed by protocatechuate 3,4-dioxygenase, alpha subunit: pcaG (PSH57_22070); protocatechuate 3,4-dioxygenase, beta subunit: pcaH (PSH57_22075).
  2-Carboxy-2,5-dihydro-5-oxofuran-2-acetate <=> 2-Oxo-2,3-dihydrofuran-5-acetate. 2-Carboxy-2,5-dihydro-5-oxofuran-2-acetate <=> 2-Oxo-2,3-dihydrofuran-5-acetate + CO2 (R03470, EC 4.1.1.44). Catalysed by 4-carboxymuconolactone decarboxylase: PSH57_04340, PSH57_11540, PSH57_12930, PSH57_17025, pcaC (PSH57_22050).
  3'-AMP <=> Adenosine. 3'-AMP + H2O <=> Adenosine + Orthophosphate (R01562, EC 3.1.3.6). Catalysed by 5'/3'-nucleotidase: surE.
  3'-UMP <=> Uridine. 3'-UMP + H2O <=> Uridine + Orthophosphate (R01877, EC 3.1.3.6). Catalysed by 5'/3'-nucleotidase: surE.
  Carbamate <=> Carbamoyl phosphate. ATP + Carbamate <=> ADP + Carbamoyl phosphate (R01395, EC 2.7.2.2, 6.3.5.5). Catalysed by carbamate kinase: arcC; carbamoyl-phosphate synthase large subunit: carB; carbamoyl-phosphate synthase small subunit: carA.
  Hydrogen selenide <=> Selenophosphoric acid. ATP + Hydrogen selenide + H2O <=> AMP + Selenophosphoric acid + Orthophosphate (R03595, EC 2.7.9.3). Catalysed by selenide, water dikinase: selD (PSH57_09955).
  Selenophosphoric acid <=> L-Selenocysteinyl-tRNA(Sec). L-Seryl-tRNA(Sec) + Selenophosphoric acid <=> L-Selenocysteinyl-tRNA(Sec) + Orthophosphate (R08219, EC 2.9.1.1). Catalysed by L-seryl-tRNA(Ser) seleniumtransferase: selA (PSH57_19030).
  Glutaminyl-tRNA <=> L-Glutamine. ATP + L-Glutamine + tRNA(Gln) <=> AMP + Diphosphate + Glutaminyl-tRNA (R03652, EC 6.1.1.18). Catalysed by glutaminyl-tRNA synthetase: PSH57_18900.
  Aminoacetone <=> Methylglyoxal. Aminoacetone + H2O + Oxygen <=> Methylglyoxal + Ammonia + Hydrogen peroxide (R02529, EC 1.4.3.4). Catalysed by monoamine oxidase: PSH57_26940.
  Phylloquinone <=> Phylloquinol. Phylloquinone + NADH + H+ <=> Phylloquinol + NAD+ (R03816, EC 1.6.5.2). Catalysed by NAD(P)H dehydrogenase (quinone): PSH57_14930; NAD(P)H dehydrogenase (quinone): wrbA.
  Glutaminyl-tRNA <=> L-Glutamyl-tRNA(Gln). Glutaminyl-tRNA + L-Glutamate + Orthophosphate + ADP <=> L-Glutamyl-tRNA(Gln) + L-Glutamine + ATP + H2O (R03905, EC 6.3.5.7). Catalysed by aspartyl-tRNA(Asn)/glutamyl-tRNA(Gln) amidotransferase subunit A: gatA (PSH57_04360); aspartyl-tRNA(Asn)/glutamyl-tRNA(Gln) amidotransferase subunit B: gatB (PSH57_04355); aspartyl-tRNA(Asn)/glutamyl-tRNA(Gln) amidotransferase subunit C: gatC (PSH57_04365).
  3'-CMP <=> Cytidine. 3'-CMP + H2O <=> Cytidine + Orthophosphate (R02370, EC 3.1.3.6). Catalysed by 5'/3'-nucleotidase: surE.
  2-Hydroxyglutarate <=> 2-Hydroxyglutaryl-CoA. Acetyl-CoA + 2-Hydroxyglutarate <=> Acetate + 2-Hydroxyglutaryl-CoA (R04000, EC 2.8.3.12). Catalysed by glutaconate CoA-transferase, subunit B: PSH57_22085.
  3-Hydroxyisovaleryl-CoA <=> 3-Methylcrotonyl-CoA. 3-Hydroxyisovaleryl-CoA <=> 3-Methylcrotonyl-CoA + H2O (R04137, EC 4.2.1.17). Catalysed by enoyl-CoA hydratase: PSH57_14780; 3-hydroxyacyl-CoA dehydrogenase / enoyl-CoA hydratase / 3-hydroxybutyryl-CoA epimerase: PSH57_08275; 3-hydroxyacyl-CoA dehydrogenase / enoyl-CoA hydratase / 3-hydroxybutyryl-CoA epimerase / enoyl-CoA isomerase: fadB.
  (2S,3S)-3-Hydroxy-2-methylbutanoyl-CoA <=> 2-Methylacetoacetyl-CoA. (2S,3S)-3-Hydroxy-2-methylbutanoyl-CoA + NAD+ <=> 2-Methylacetoacetyl-CoA + NADH + H+ (R04203, EC 1.1.1.35). Catalysed by 3-hydroxyacyl-CoA dehydrogenase / enoyl-CoA hydratase / 3-hydroxybutyryl-CoA epimerase: PSH57_08275; 3-hydroxyacyl-CoA dehydrogenase / enoyl-CoA hydratase / 3-hydroxybutyryl-CoA epimerase / enoyl-CoA isomerase: fadB.
  (2S,3S)-3-Hydroxy-2-methylbutanoyl-CoA <=> 2-Methylbut-2-enoyl-CoA. (2S,3S)-3-Hydroxy-2-methylbutanoyl-CoA <=> 2-Methylbut-2-enoyl-CoA + H2O (R04204, EC 4.2.1.17). Catalysed by enoyl-CoA hydratase: PSH57_14780; 3-hydroxyacyl-CoA dehydrogenase / enoyl-CoA hydratase / 3-hydroxybutyryl-CoA epimerase: PSH57_08275; 3-hydroxyacyl-CoA dehydrogenase / enoyl-CoA hydratase / 3-hydroxybutyryl-CoA epimerase / enoyl-CoA isomerase: fadB.
  2-Methylbut-2-enoyl-CoA <=> (S)-2-Methylbutanoyl-CoA. (S)-2-Methylbutanoyl-CoA + Acceptor <=> 2-Methylbut-2-enoyl-CoA + Reduced acceptor (R03172, EC 1.3.8.1, 1.3.8.7). Catalysed by butyryl-CoA dehydrogenase: PSH57_14785; acyl-CoA dehydrogenase: PSH57_09845.
  trans-3-Hydroxy-L-proline <=> 1-Pyrroline-2-carboxylate. trans-3-Hydroxy-L-proline <=> 1-Pyrroline-2-carboxylate + H2O (R04374, EC 4.2.1.77). Catalysed by trans-L-3-hydroxyproline dehydratase: PSH57_16190.
  3-(3-Hydroxyphenyl)propanoic acid <=> 3-(2,3-Dihydroxyphenyl)propanoate. 3-(3-Hydroxyphenyl)propanoic acid + Oxygen + NADH + H+ <=> 3-(2,3-Dihydroxyphenyl)propanoate + H2O + NAD+ (R06786, EC 1.14.13.127). Catalysed by 3-(3-hydroxy-phenyl)propionate hydroxylase: PSH57_10960.
  Phenylpropanoate <=> cis-3-(Carboxy-ethyl)-3,5-cyclo-hexadiene-1,2-diol. Phenylpropanoate + Oxygen + NADH + H+ <=> cis-3-(Carboxy-ethyl)-3,5-cyclo-hexadiene-1,2-diol + NAD+ (R06782, EC 1.14.12.19). Catalysed by 3-phenylpropionate/trans-cinnamate dioxygenase ferredoxin reductase component: PSH57_17210; 3-phenylpropionate/trans-cinnamate dioxygenase ferredoxin component: PSH57_17215.
  5-Hydroxykynurenamine <=> 4,6-Dihydroxyquinoline. 5-Hydroxykynurenamine + H2O + Oxygen <=> 4,6-Dihydroxyquinoline + Ammonia + Hydrogen peroxide + H2O (R04908, EC 1.4.3.4). Catalysed by monoamine oxidase: PSH57_26940.
  L-Selenocystathionine <=> Selenohomocysteine. L-Selenocystathionine + H2O <=> Selenohomocysteine + Ammonia + Pyruvate (R04941, EC 4.4.1.13). Catalysed by cysteine-S-conjugate beta-lyase: PSH57_14525.
  Selenohomocysteine <=> L-Selenomethionine. Selenohomocysteine + 5-Methyltetrahydropteroyltri-L-glutamate <=> L-Selenomethionine + Tetrahydropteroyltri-L-glutamate (R09365, EC 2.1.1.13, 2.1.1.14). Catalysed by 5-methyltetrahydrofolate--homocysteine methyltransferase: metH; 5-methyltetrahydropteroyltriglutamate--homocysteine methyltransferase: metE.
  L-Selenomethionine <=> Selenomethionyl-tRNA(Met). ATP + L-Selenomethionine + tRNA(Met) <=> AMP + Diphosphate + Selenomethionyl-tRNA(Met) (R04773, EC 6.1.1.10). Catalysed by methionyl-tRNA synthetase: metG (PSH57_06290).
  Guanosine 3'-phosphate <=> Guanosine. Guanosine 3'-phosphate + H2O <=> Guanosine + Orthophosphate (R02148, EC 3.1.3.6). Catalysed by 5'/3'-nucleotidase: surE.
  Ethanol <=> Acetaldehyde. Ethanol + 2 Ferricytochrome c <=> 2 Ferrocytochrome c + Acetaldehyde + 2 H+ (R05198, EC 1.1.2.8). Catalysed by alcohol dehydrogenase (cytochrome c): PSH57_16005, exaA (PSH57_16030).
  trans-3-Chloroallyl aldehyde <=> trans-3-Chloro-2-propene-1-ol. trans-3-Chloro-2-propene-1-ol + NAD+ <=> trans-3-Chloroallyl aldehyde + NADH + H+ (R05233, EC 1.1.1.1). Catalysed by S-(hydroxymethyl)glutathione dehydrogenase / alcohol dehydrogenase: PSH57_17955; alcohol dehydrogenase: yiaY.
  cis-3-Chloroallyl aldehyde <=> cis-3-Chloro-2-propene-1-ol. cis-3-Chloro-2-propene-1-ol + NAD+ <=> cis-3-Chloroallyl aldehyde + NADH + H+ (R05234, EC 1.1.1.1). Catalysed by S-(hydroxymethyl)glutathione dehydrogenase / alcohol dehydrogenase: PSH57_17955; alcohol dehydrogenase: yiaY.
  Chloroacetaldehyde <=> 2-Chloroethanol. 2-Chloroethanol + 2 Ferricytochrome c <=> Chloroacetaldehyde + 2 Ferrocytochrome c + 2 H+ (R05285, EC 1.1.2.8). Catalysed by alcohol dehydrogenase (cytochrome c): PSH57_16005, exaA.
  2-Chloromaleylacetate <=> 2-Maleylacetate. 2-Chloromaleylacetate + NADH <=> 2-Maleylacetate + NAD+ + Cl- (R05355, EC 1.3.1.32). Catalysed by maleylacetate reductase: PSH57_10910.
  cis-2-Chloro-4-carboxymethylenebut-2-en-1,4-olide <=> 2-Chloromaleylacetate. cis-2-Chloro-4-carboxymethylenebut-2-en-1,4-olide + H2O <=> 2-Chloromaleylacetate (R05511, EC 3.1.1.45). Catalysed by carboxymethylenebutenolidase: yghX.
  D-Galactarate <=> 5-Dehydro-4-deoxy-D-glucarate. D-Galactarate <=> 5-Dehydro-4-deoxy-D-glucarate + H2O (R05608, EC 4.2.1.42). Catalysed by L-talarate/galactarate dehydratase: PSH57_25055.
  Cobalt-precorrin 3 <=> Cobalt-precorrin 4. Cobalt-precorrin 3 + S-Adenosyl-L-methionine <=> Cobalt-precorrin 4 + S-Adenosyl-L-homocysteine (R05809, EC 2.1.1.131). Catalysed by cobalt-precorrin 5A hydrolase / cobalt-factor III methyltransferase / precorrin-3B C17-methyltransferase: cobJ.
  L-Allothreonine <=> Glycine. L-Allothreonine <=> Glycine + Acetaldehyde (R06171, EC 4.1.2.48). Catalysed by threonine aldolase: ltaE, PSH57_26590.
  4-Fluoromuconolactone <=> 2-Maleylacetate. 4-Fluoromuconolactone + H2O <=> 2-Maleylacetate + Hydrofluoric acid (R08121, EC 3.1.1.45). Catalysed by carboxymethylenebutenolidase: yghX.
  FADH2 <=> FAD. FADH2 + NAD+ <=> FAD + NADH + H+ (R09748, EC 1.5.1.36). Catalysed by 4-hydroxyphenylacetate 3-hydroxylase, reductase component: PSH57_18370.
  Reduced riboflavin <=> Riboflavin. Reduced riboflavin + NAD+ <=> Riboflavin + NADH + H+ (R09750, EC 1.5.1.36). Catalysed by 4-hydroxyphenylacetate 3-hydroxylase, reductase component: PSH57_18370.
  1D-chiro-Inositol <=> 1-Keto-D-chiro-inositol. 1D-chiro-Inositol + NAD+ <=> 1-Keto-D-chiro-inositol + NADH + H+ (R09951, EC 1.1.1.369). Catalysed by myo-inositol 2-dehydrogenase / D-chiro-inositol 1-dehydrogenase: PSH57_11820, PSH57_16475.
  1-Keto-D-chiro-inositol <=> 2,4,6/3,5-Pentahydroxycyclohexanone (R09952, EC 5.3.99.11). Catalysed by 2-keto-myo-inositol isomerase: PSH57_16485.
  Linamarin <=> Acetone cyanohydrin. Linamarin + H2O <=> Acetone cyanohydrin + beta-D-Glucose (R10040, EC 3.2.1.21). Catalysed by beta-glucosidase: bglX.
  (2-Amino-1-hydroxyethyl)phosphonate <=> Glycine. (2-Amino-1-hydroxyethyl)phosphonate + Oxygen <=> Glycine + Orthophosphate (R10722, EC 1.13.11.78). Catalysed by 2-amino-1-hydroxyethylphosphonate dioxygenase (glycine-forming): PSH57_00095.
  L-Allothreonine <=> L-2-Amino-3-oxobutanoic acid. L-Allothreonine + NADP+ <=> L-2-Amino-3-oxobutanoic acid + NADPH + H+ (R10851, EC 1.1.1.381). Catalysed by 3-hydroxy acid dehydrogenase / malonic semialdehyde reductase: PSH57_02985.
  (S)-2-Aminobutanoate <=> 2-Oxobutanoate. (S)-2-Aminobutanoate + 2-Oxoglutarate <=> 2-Oxobutanoate + L-Glutamate (R10991, EC 2.6.1.42). Catalysed by branched-chain amino acid aminotransferase: PSH57_16650.
  (S)-2-Aminobutanoate <=> gamma-L-Glutamyl-L-2-aminobutyrate. ATP + L-Glutamate + (S)-2-Aminobutanoate <=> ADP + Orthophosphate + gamma-L-Glutamyl-L-2-aminobutyrate (R10993, EC 6.3.2.2). Catalysed by glutamate---cysteine ligase: gshA.
  gamma-L-Glutamyl-L-2-aminobutyrate <=> Ophthalmate. ATP + gamma-L-Glutamyl-L-2-aminobutyrate + Glycine <=> ADP + Orthophosphate + Ophthalmate (R10994, EC 6.3.2.3). Catalysed by glutathione synthase: gshB.
  H. pylori KDO2-lipid IVA <=> Stearoyl-KDO2-lipid IVA. Octadecanoyl-[acyl-carrier protein] + H. pylori KDO2-lipid IVA <=> Stearoyl-KDO2-lipid IVA + Acyl-carrier protein (R12193, EC 2.3.1.-). Catalysed by Kdo2-lipid IVA lauroyltransferase/acyltransferase: PSH57_00060.
  Acyl-[acyl-carrier protein] <=> Acyl phosphate. Acyl-[acyl-carrier protein] + Orthophosphate <=> Acyl phosphate + Acyl-carrier protein (R12240, EC 2.3.1.274). Catalysed by phosphate acyltransferase: plsX (PSH57_08045).
  Daidzin <=> Daidzein. Daidzin + H2O <=> Daidzein + beta-D-Glucose (R13051, EC 3.2.1.21). Catalysed by beta-glucosidase: bglX.
  2-Aminoethylphosphonate <=> Phosphonoacetaldehyde. 2-Aminoethylphosphonate + Oxygen + H2O <=> Phosphonoacetaldehyde + Ammonia + Hydrogen peroxide (R13389, EC 1.5.3.27). Catalysed by 2-(methylaminoethyl)phosphonate oxidase: PSH57_00100.
  Acyl-[acyl-carrier protein] + Malonyl-[acyl-carrier protein] <=> 3-Oxoacyl-[acyl-carrier protein] + CO2 + Acyl-carrier protein (R02768, EC 2.3.1.179, 2.3.1.41). Catalysed by 3-oxoacyl-[acyl-carrier-protein] synthase I: PSH57_02340, fabB, PSH57_14690; 3-oxoacyl-[acyl-carrier-protein] synthase II: PSH57_02325, fabF.

## Other genes on the map
  ccoN (PSH57_19465): cytochrome-c oxidase, cbb3-type subunit I [K00404; EC 7.1.1.9]
  ccoN (PSH57_19485): cytochrome-c oxidase, cbb3-type subunit I [K00404; EC 7.1.1.9]
  ccoO (PSH57_19470): cytochrome-c oxidase, cbb3-type subunit II [K00405]
  ccoO (PSH57_19490): cytochrome-c oxidase, cbb3-type subunit II [K00405]
  ccoP (PSH57_19480): cytochrome-c oxidase, cbb3-type subunit III [K00406]
  ccoP (PSH57_19500): cytochrome-c oxidase, cbb3-type subunit III [K00406]
  PSH57_19475: cbb3-type cytochrome c oxidase subunit 3 [K00407]
  PSH57_19495: CcoQ/FixQ family Cbb3-type cytochrome c oxidase assembly chaperone [K00407]
  petA (PSH57_04960): ubiquinol-cytochrome c reductase iron-sulfur subunit [K00411; EC 7.1.1.8]
  PSH57_04965: cytochrome bc complex cytochrome b subunit [K00412]
  PSH57_04970: cytochrome c1 [K00413]
  cydX (PSH57_12690): cytochrome bd-I oxidase subunit CydX [K00424; EC 7.1.1.7]
  PSH57_01020: acyl-CoA desaturase [K00507; EC 1.14.19.1]
  atpB (PSH57_29070): F0F1 ATP synthase subunit [K02108]
  atpE (PSH57_29065): F0F1 ATP synthase subunit [K02110]
  atpA (PSH57_29050): F0F1 ATP synthase subunit alpha [K02111; EC 7.1.2.2, 7.2.2.1]
  atpD (PSH57_29040): F0F1 ATP synthase subunit beta [K02112; EC 7.1.2.2, 7.2.2.1]
  PSH57_29055: F0F1 ATP synthase subunit delta [K02113]
  PSH57_29035: F0F1 ATP synthase subunit epsilon [K02114]
  atpG (PSH57_29045): F0F1 ATP synthase subunit gamma [K02115]
  PSH57_00560: cytochrome c oxidase assembly protein [K02258]
  ctaD (PSH57_00565): cytochrome c oxidase subunit I [K02274; EC 7.1.1.9]
  coxB (PSH57_00570): cytochrome c oxidase subunit II [K02275; EC 7.1.1.9]
  PSH57_00555: cytochrome c oxidase subunit 3 [K02276; EC 7.1.1.9]
  PSH57_04800: cytochrome o ubiquinol oxidase subunit III [K02299]
  cyoD (PSH57_04805): cytochrome o ubiquinol oxidase subunit IV [K02300]
  waaC (PSH57_02545): lipopolysaccharide heptosyltransferase I [K02841; EC 2.4.99.23]
  waaF (PSH57_02540): lipopolysaccharide heptosyltransferase II [K02843; EC 2.4.99.24]
  PSH57_02550: glycosyltransferase family 4 protein [K02844; EC 2.4.1.-]
  rfaP (PSH57_02555): lipopolysaccharide core heptose(I) kinase RfaP [K02848; EC 2.7.1.235]
  PSH57_05030: penicillin-binding protein 2 [K03587; EC 3.4.16.4]
  mtgA (PSH57_27165): monofunctional biosynthetic peptidoglycan transglycosylase [K03814; EC 2.4.99.28]
  PSH57_15000: aromatic ring-hydroxylating dioxygenase subunit alpha [K03862; EC 1.14.13.82]
  PSH57_15005: PDR/VanB family oxidoreductase [K03863]
  PSH57_18300: PDR/VanB family oxidoreductase [K03863]
  PSH57_13895: NAD(P)/FAD-dependent oxidoreductase [K03885; EC 1.6.5.9]
  PSH57_24510: NAD(P)/FAD-dependent oxidoreductase [K03885; EC 1.6.5.9]
  mrcB (PSH57_24320): penicillin-binding protein 1B [K05365; EC 2.4.99.28, 3.4.16.4]
  PSH57_02235: penicillin-binding protein 1A [K05366; EC 2.4.99.28, 3.4.16.4]
  mrdA (PSH57_03530): penicillin-binding protein 2 [K05515; EC 3.4.16.4]
  PSH57_03550: D-alanyl-D-alanine carboxypeptidase [K07258; EC 3.4.16.4]
  dacB (PSH57_19695): D-alanyl-D-alanine carboxypeptidase/D-alanyl-D-alanine-endopeptidase [K07259; EC 3.4.16.4, 3.4.21.-]
  PSH57_08770: SidA/IucD/PvdA family monooxygenase [K10531; EC 1.14.13.195, 1.14.13.196]
  PSH57_22365: AGE family epimerase/isomerase [K18479; EC 5.3.1.31]
  PSH57_27285: haloacid dehalogenase-like hydrolase [K21830; EC 3.1.3.75]
  PSH57_13650: SCP2 sterol-binding domain-containing protein [K24843]

## Modules complete in this genome
  Serine biosynthesis, glycerate-3P => serine (M00020)
  Shikimate pathway, phosphoenolpyruvate + erythrose-4P => chorismate (M00022)
  Tryptophan biosynthesis, chorismate => tryptophan (M00023)
  Phenylalanine biosynthesis, chorismate => phenylpyruvate => phenylalanine (M00024)
  Riboflavin biosynthesis, plants and bacteria, GTP => riboflavin/FMN/FAD (M00125)
  Tetrahydrofolate biosynthesis, GTP => THF (M00126)
  Histidine biosynthesis, PRPP => histidine (M00026)
  Ornithine biosynthesis, glutamate => ornithine (M00028)
  Pyrimidine degradation, uracil => beta-alanine, thymine => 3-aminoisobutanoate (M00046)
  Adenine ribonucleotide biosynthesis, IMP => ADP,ATP (M00049)
  Guanine ribonucleotide biosynthesis, IMP => GDP,GTP (M00050)
  Pyrimidine ribonucleotide biosynthesis, UMP => UDP/UTP,CDP/CTP (M00052)
  Cytochrome c oxidase, cbb3-type (M00156)
  Methionine salvage pathway (M00034)
  Leucine degradation, leucine => acetoacetate + acetyl-CoA (M00036)
  Tyrosine biosynthesis, chorismate => arogenate => tyrosine (M00040)
  beta-Oxidation, acyl-CoA synthesis (M00086)
  CMP-KDO biosynthesis, ribulose-5P => CMP-KDO (M00063)
  Cytochrome bd ubiquinol oxidase (M00153)
  Tyrosine degradation, tyrosine => homogentisate (M00044)
  Histidine degradation, histidine => N-formiminoglutamate => glutamate (M00045)
  NADH:quinone oxidoreductase, prokaryotes (M00144)
  Succinate dehydrogenase, prokaryotes (M00149)
  Citrate cycle, first carbon oxidation, oxaloacetate => 2-oxoglutarate (M00010)
  Citrate cycle, second carbon oxidation, 2-oxoglutarate => oxaloacetate (M00011)
  Glycolysis, core module involving three-carbon compounds (M00002)
  Gluconeogenesis, oxaloacetate => fructose-6P (M00003)
  Pentose phosphate pathway (Pentose phosphate cycle) (M00004)
  PRPP biosynthesis, ribose-5P => PRPP (M00005)
  Pentose phosphate pathway, oxidative phase, glucose-6P => ribulose-5P (M00006)
  NAD biosynthesis, aspartate => quinolinate => NAD (M00115)
  Ubiquinone biosynthesis, prokaryotes, chorismate (+ polyprenyl-PP) => ubiquinol (M00117)
  Glutathione biosynthesis, glutamate => glutathione (M00118)
  Pantothenate biosynthesis, valine/L-aspartate => pantothenate (M00119)
  Pentose phosphate pathway, non-oxidative phase, fructose-6P => ribose-5P (M00007)
  Entner-Doudoroff pathway, glucose-6P => glyceraldehyde-3P + pyruvate (M00008)
  Citrate cycle (TCA cycle, Krebs cycle) (M00009)
  Lysine biosynthesis, succinyl-DAP pathway, aspartate => lysine (M00016)
  Threonine biosynthesis, aspartate => homoserine => threonine (M00018)
  Coenzyme A biosynthesis, pantothenate => CoA (M00120)
  Cobalamin biosynthesis, cobyrinate a,c-diamide => cobalamin (M00122)
  Biotin biosynthesis, pimeloyl-ACP/CoA => biotin (M00123)
  Pyridoxal phosphate biosynthesis, erythrose-4P => pyridoxal-P (M00124)
  Assimilatory sulfate reduction, sulfate => H2S (M00176)
  Denitrification, nitrate => nitrogen (M00529)
  Homoprotocatechuate degradation, homoprotocatechuate => 2-oxohept-3-enedioate (M00533)
  Cytochrome bc1 complex respiratory unit (M00151)
  Cytochrome c oxidase, prokaryotes (M00155)
  UDP-Glc biosynthesis, Glc => UDP-Glc (M00549)
  Galactonate degradation, De Ley-Doudoroff pathway, galactonate => glycerate-3P (M00552)
  Betaine biosynthesis, choline => betaine (M00555)
  Glycine cleavage system (M00621)
  Cytochrome o ubiquinol oxidase (M00417)
  Assimilatory nitrate reduction, nitrate => ammonia (M00531)
  Dissimilatory nitrate reduction, nitrate => ammonia (M00530)
  Pimeloyl-ACP biosynthesis, BioC-BioH pathway, malonyl-ACP => pimeloyl-ACP (M00572)
  F-type ATPase, prokaryotes and chloroplasts (M00157)
  Leucine biosynthesis, 2-oxoisovalerate => 2-oxoisocaproate (M00432)
  Fatty acid biosynthesis, initiation (M00082)
  Fatty acid biosynthesis, elongation (M00083)
  Pyruvate oxidation, pyruvate => acetyl-CoA (M00307)
  beta-Oxidation (M00087)
  Phosphatidylethanolamine (PE) biosynthesis, PA => PS => PE (M00093)
  Arginine biosynthesis, ornithine => arginine (M00844)
  dTDP-L-Rha biosynthesis, Glc-1P => dTDP-L-Rha (M00793)
  Arginine succinyltransferase pathway, arginine => glutamate (M00879)
  Lipoic acid biosynthesis, plants and bacteria, octanoyl-ACP => dihydrolipoyl-E2/H (M00881)
  Molybdenum cofactor biosynthesis, GTP => molybdenum cofactor (M00880)
  Betaine degradation, bacteria, betaine => pyruvate (M00975)
  Hydroxyproline degradation, trans-4-hydroxy-L-proline => 2-oxoglutarate (M00948)
  Proline degradation, proline => glutamate (M00970)
  Lysine degradation, bacteria, L-lysine => glutarate => succinate/acetyl-CoA (M00957)
  Guanine ribonucleotide degradation, GMP => Urate (M00959)
  UDP-GlcNAc biosynthesis, prokaryotes, Fru-6P => UDP-GlcNAc (M00909)
  Adenine ribonucleotide degradation, AMP => Urate (M00958)
  Ectoine degradation, ectoine => aspartate (M00919)
  Ubiquinone biosynthesis, O2-independent, prokaryotes, chorismate (+ polyprenyl-PP) => ubiquinol (M00989)
  UDP-MurNAc biosynthesis, Fru-6P => UDP-MurNAc (M00995)
  PreQ1 biosynthesis, GTP => 7-Aminomethyl-7-deazaguanine (M00988)
  UDP-GlcA/GalA biosynthesis, UDP-Glc => UDP-GlcA => UDP-GalA (M00999)
  UDP-ManNAc3NAcA biosynthesis, UDP-GlcNAc => UDP-ManNAc3NAcA (M01035)
  UDP-QuiNAc biosynthesis, UDP-GlcNAc => UDP-QuiNAc (M01009)
  UDP-MurNAc biosynthesis, anhMurNAc => UDP-MurNAc (M00996)
  Methylcitrate cycle (M00982)
  GDP-D-Rha biosynthesis, GDP-Man => GDP-D-Rha (M01018)
